Sulfur metabolism in Salmonella paratyphi C (strain RKS4594)
Subsystem of Path2Models BMID000000141924, a genome-scale metabolic model of Salmonella paratyphi C (strain RKS4594). It holds 14 reactions and 24 genes.
The model assigns no subsystems; reactions are grouped by the KEGG pathway of their KEGG reaction, so a group may be only a fragment of its pathway. Arrows are two-way because the pipeline did not curate directions.

1. O3-acetyl-L-serine:hydrogen-sulfide 2-amino-2-carboxyethyltransferase, EC 2.5.1.47, 2.5.1.49, 2.5.1.65, 4.2.99.8
   acetate + L-cysteine zwitterion ⇌ O-acetyl-L-serine zwitterion + hydrogen sulfide  (intracellular)
   Genes: SPC_0472 or SPC_1218 or SPC_1230 or MetaCyc_GH9O_512_MONOMER or MetaCyc_GH9O_524_MONOMER

2. acetyl-CoA:L-serine O-acetyltransferase, EC 2.3.1.30
   CoA + O-acetyl-L-serine zwitterion ⇌ acetyl-CoA(4-) + L-serine  (intracellular)
   Genes: SPC_3781 or MetaCyc_GH9O_4585_MONOMER

3. O4-succinyl-L-homoserine:hydrogen sulfide S-(3-amino-3-carboxypropyl)transferase, EC 2.5.1.-, 2.5.1.48, 4.2.99.9
   O-succinyl-L-homoserinate(1-) + hydrogen sulfide ⇌ homocysteine zwitterion + succinate(2-)  (intracellular)
   Genes: SPC_4209

4. hydrogen-sulfide:NADP+ oxidoreductase, EC 1.8.1.2, 1.8.2.2
   3 H2O + 3 NADP(+) + hydrogen sulfide ⇌ 3 H(+) + 3 NADPH + HSO(3)(-)  (intracellular)
   Genes: SPC_2992 or SPC_2993 or MetaCyc_GH9O_3647_MONOMER or MetaCyc_GH9O_3648_MONOMER

5. Hydrogen-sulfide:ferredoxin oxidoreductase, EC 1.8.7.1
   8 H(+) + 3 reduced ferredoxin + HSO(3)(-) ⇌ 3 oxidized ferredoxin + 3 H2O + hydrogen sulfide  (intracellular)
   Genes: SPC_2992 or SPC_2993 or MetaCyc_GH9O_3647_MONOMER or MetaCyc_GH9O_3648_MONOMER

6. hydrogen-sulfide:acceptor oxidoreductase, EC 1.8.99.1
   3 H2O + hydrogen sulfide + an oxidized electron acceptor ⇌ 6 H(+) + AH2 + HSO(3)(-)  (intracellular)
   Genes: SPC_2992 or SPC_2993 or MetaCyc_GH9O_380_MONOMER or MetaCyc_GH9O_3647_MONOMER or MetaCyc_GH9O_3648_MONOMER

7. thiosulfate:cyanide sulfurtranserase, EC 2.8.1.1
   H(+) + hydrogen cyanide + trioxidosulfanidosulfate(1-) ⇌ H(+) + isothiocyanic acid + HSO(3)(-)  (intracellular)
   Genes: MetaCyc_GH9O_1569_MONOMER or MetaCyc_GH9O_4369_MONOMER

8. adenosine 3',5'-bisphosphate,sulfite:oxidized-thioredoxin oxidoreductase (3'-phosphoadenosine-5'-phosphosulfate -forming), EC 1.8.4.8
   H(+) + thioredoxin disulfide + adenosine 3',5'-bisphosphate + HSO(3)(-) ⇌ thioredoxin + 3'-phosphoadenosine-5'-phosphosulfate  (intracellular)
   Genes: MetaCyc_GH9O_3646_MONOMER or MetaCyc_GH9O_3647_MONOMER or MetaCyc_GH9O_3648_MONOMER

9. ATP:adenylylsulfate 3'-phosphotransferase, EC 2.7.1.25
   H(+) + 3'-phosphoadenosine-5'-phosphosulfate + ADP ⇌ adenosine 5'-phosphosulfate + ATP  (intracellular)
   Genes: SPC_2976 or SPC_4554 or MetaCyc_GH9O_3639_MONOMER

10. ATP:sulfate adenylyltransferase, EC 2.7.7.4
   H(+) + ATP + sulfate ⇌ diphosphate(3-) + adenosine 5'-phosphosulfate  (intracellular)
   Genes: SPC_2977 or SPC_2978 or MetaCyc_GH9O_3640_MONOMER or MetaCyc_GH9O_3641_MONOMER

11. 3'-Phospho-5'-adenylyl sulfate 3'-phosphohydrolase, EC 3.1.3.7
   H2O + 3'-phosphoadenosine-5'-phosphosulfate ⇌ adenosine 5'-phosphosulfate + phosphate  (intracellular)
   Genes: SPC_4554 or SPC_2976

12. ADP:sulfate adenylyltransferase, EC 2.7.7.5
   H(+) + sulfate + ADP ⇌ adenosine 5'-phosphosulfate + phosphate  (intracellular)
   Genes: SPC_2977 or SPC_2978

13. Adenylylsulfate sulfohydrolase, EC 3.6.2.1
   H2O + adenosine 5'-phosphosulfate ⇌ 2 H(+) + AMP + sulfate  (intracellular)
   Genes: SPC_2977 or SPC_2978

14. Succinyl-CoA:L-homoserine O-succinyltransferase, EC 2.3.1.46
   CoA + O-succinyl-L-homoserinate(1-) ⇌ L-homoserine zwitterion + succinyl-CoA(5-)  (intracellular)
   Genes: SPC_4242

Genes: SPC_2977, SPC_2978, MetaCyc_GH9O_3640_MONOMER, MetaCyc_GH9O_3641_MONOMER, SPC_2976, SPC_4554, MetaCyc_GH9O_3639_MONOMER, SPC_4209, SPC_0472, SPC_1218, SPC_1230, MetaCyc_GH9O_512_MONOMER, MetaCyc_GH9O_524_MONOMER, SPC_3781, MetaCyc_GH9O_4585_MONOMER, SPC_4242, SPC_2992, SPC_2993, MetaCyc_GH9O_3647_MONOMER, MetaCyc_GH9O_3648_MONOMER, MetaCyc_GH9O_380_MONOMER, MetaCyc_GH9O_1569_MONOMER, MetaCyc_GH9O_4369_MONOMER, MetaCyc_GH9O_3646_MONOMER